Pathway: Aminobenzoate degradation - Nocardia farcinica NCTC11134
KEGG pathway nfr00627
Organism: Nocardia farcinica NCTC11134 (Prokaryotes > Bacteria > Actinomycetota > Nocardia)
Genes are placed on KEGG's reference pathway by orthology. The organism may not use every step.
Only part of this genome's gene assignments is listed here.
Class: Metabolism > Xenobiotics biodegradation and metabolism

Reactions:
Anthranilate => Catechol. Anthranilate + Oxygen + NADH + H+ <=> Catechol + Ammonia + CO2 + NAD+ (R00823, EC 1.14.12.1). Catalysed by anthranilate 1,2-dioxygenase large subunit: andAc (ERS450000_00309).
Anthranilate => Catechol. Anthranilate + Oxygen + NADPH + H+ <=> Catechol + Ammonia + CO2 + NADP+ (R00825, EC 1.14.12.1). Catalysed by anthranilate 1,2-dioxygenase large subunit: andAc.
Anthranilate => Anthraniloyl-CoA. ATP + Anthranilate + CoA <=> AMP + Diphosphate + Anthraniloyl-CoA (R00982, EC 6.2.1.32). Catalysed by 2-aminobenzoate-CoA ligase: bclA_1 (ERS450000_02867).
Anthraniloyl-CoA => 2-Amino-5-oxocyclohex-1-enecarbonyl-CoA. Anthraniloyl-CoA + Oxygen + 2 NADH + 2 H+ <=> 2-Amino-5-oxocyclohex-1-enecarbonyl-CoA + H2O + 2 NAD+ (R03998, EC 1.14.13.40). Catalysed by anthraniloyl-CoA monooxygenase: namA (ERS450000_02865).
Anthraniloyl-CoA => 2-Amino-5-oxocyclohex-1-enecarbonyl-CoA. Anthraniloyl-CoA + Oxygen + 2 NADPH + 2 H+ <=> 2-Amino-5-oxocyclohex-1-enecarbonyl-CoA + H2O + 2 NADP+ (R03999, EC 1.14.13.40). Catalysed by anthraniloyl-CoA monooxygenase: namA.
Benzoyl phosphate => Benzoate. Benzoyl phosphate + H2O <=> Benzoate + Orthophosphate (R01421, EC 3.6.1.7). Catalysed by acylphosphatase: acyP (ERS450000_05741).
4-Nitrophenol => 4-Nitrocatechol. 4-Nitrophenol + Oxygen + NADH + H+ <=> 4-Nitrocatechol + NAD+ + H2O (R03023, EC 1.14.13.29). Catalysed by 4-nitrophenol 2-monooxygenase: hpaB_1 (ERS450000_01009).
Phenol => Catechol. Phenol + Oxygen + NADPH + H+ <=> Catechol + NADP+ + H2O (R00815, EC 1.14.13.7). Catalysed by phenol 2-monooxygenase (NADPH): pcpB_3 (ERS450000_01314).
Phenol => 4-Hydroxybenzoate. 4-Hydroxybenzoate <=> Phenol + CO2 (R01238, EC 4.1.1.61). Catalysed by flavin prenyltransferase: pad1 (ERS450000_00285).
Crotonoyl-CoA => (S)-3-Hydroxybutanoyl-CoA. (S)-3-Hydroxybutanoyl-CoA <=> Crotonoyl-CoA + H2O (R03026, EC 4.2.1.17). Catalysed by enoyl-CoA hydratase: ERS450000_00673, echA8_8 (ERS450000_03074), ERS450000_05626.
Thiobenzamide => Thiobenzamide S-oxide. Thiobenzamide + Oxygen + NADPH + H+ <=> Thiobenzamide S-oxide + NADP+ + H2O (R07836, EC 1.14.13.-). Catalysed by monooxygenase: ethA_2 (ERS450000_02981).
Thiobenzamide S-oxide => Thiobenzamide S,S-dioxide. Thiobenzamide S-oxide + NADPH + H+ + Oxygen <=> Thiobenzamide S,S-dioxide + NADP+ + H2O (R07837, EC 1.14.13.-). Catalysed by monooxygenase: ethA_2.
Benzonitrile => Benzoate. Benzonitrile + 2 H2O <=> Benzoate + Ammonia (R05591, EC 3.5.5.1). Catalysed by nitrilase: nitA (ERS450000_00807).
Benzamide => Benzoate. Benzamide + H2O <=> Benzoate + Ammonia (R05590, EC 3.5.1.4). Catalysed by amidase: nylA_1 (ERS450000_00722), nylA_2 (ERS450000_01257), nylA_3 (ERS450000_02236), amiE (ERS450000_03361).
o-Methoxyphenol => Catechol. o-Methoxyphenol + [Reduced NADPH---hemoprotein reductase] + Oxygen <=> Catechol + [Oxidized NADPH---hemoprotein reductase] + Formaldehyde + H2O (R12301, EC 1.14.14.-). Catalysed by aromatic O-demethylase, cytochrome P450 subunit: bioI_3 (ERS450000_01868); aromatic O-demethylase, reductase subunit: dmpP_2 (ERS450000_01869).
